Cardiolipin Biosynthesis CL(13:0/i-13:0/16:0/21:0) (SMP0624330)

Organism: Rattus norvegicus
Category: Metabolite Pathway / Metabolic
Propagated by homology from SMP0197038

Summary:
Cardiolipin (CL) is an important component of the inner mitochondrial membrane where it constitutes about 20% of the total lipid composition. It is essential for the optimal function of numerous enzymes that are involved in mitochondrial energy metabolism (Wikipedia). Cardiolipin biosynthesis occurs mainly in the mitochondria, but there also exists an alternative synthesis route for CDP-diacylglycerol that takes place in the endoplasmic reticulum. This second route may supplement this pathway. All membrane-localized enzymes are coloured dark green in the image. First, dihydroxyacetone phosphate (or glycerone phosphate) from glycolysis is used by the cytosolic enzyme glycerol-3-phosphate dehydrogenase [NAD(+)] to synthesize sn-glycerol 3-phosphate. Second, the mitochondrial outer membrane enzyme glycerol-3-phosphate acyltransferase esterifies an acyl-group to the sn-1 position of sn-glycerol 3-phosphate to form 1-acyl-sn-glycerol 3-phosphate (lysophosphatidic acid or LPA). Third, the enzyme 1-acyl-sn-glycerol-3-phosphate acyltransferase converts LPA into phosphatidic acid (PA or 1,2-diacyl-sn-glycerol 3-phosphate) by esterifying an acyl-group to the sn-2 position of the glycerol backbone. PA is then transferred to the inner mitochondrial membrane to continue cardiolipin synthesis. Fourth, magnesium-dependent phosphatidate cytidylyltransferase catalyzes the conversion of PA into CDP-diacylglycerol. Fifth, CDP-diacylglycerol--glycerol-3-phosphate 3-phosphatidyltransferase synthesizes phosphatidylglycerophosphate (PGP). Sixth, phosphatidylglycerophosphatase and protein-tyrosine phosphatase dephosphorylates PGP to form phosphatidylglycerol (PG). Last, cardiolipin synthase catalyzes the synthesis of cardiolipin by transferring a phosphatidyl group from a second CDP-diacylglycerol to PG. It requires a divalent metal cation cofactor.

References:
PMID 15057822, PMID 22673903, PMID 15489334, PMID 15632090